Organism: Mus musculus
Category: Metabolic

## Description
A triglyceride (TG, triacylglycerol, TAG, or triacylglyceride) is an ester derived from glycerol and three fatty acids. Triglycerides are the main constituents of body fat in humans and other animals, as well as vegetable fat. They are also present in the blood to enable the bidirectional transference of adipose fat and blood glucose from the liver, and are a major component of human skin oils (Wikipedia). De novo biosynthesis of triglycerides is also known as the phosphatidic acid pathway, and it is mainly associated with the liver and adipose tissue. All membrane-localized enzymes are coloured dark green in the image. First, dihydroxyacetone phosphate (or glycerone phosphate) from glycolysis is used by the cytosolic enzyme glycerol-3-phosphate dehydrogenase [NAD(+)] to synthesize sn-glycerol 3-phosphate. Second, the mitochondrial outer membrane enzyme glycerol-3-phosphate acyltransferase esterifies an acyl-group to the sn-1 position of sn-glycerol 3-phosphate to form 1-acyl-sn-glycerol 3-phosphate (lysophosphatidic acid or LPA). The next three steps are localized to the endoplasmic reticulum membrane. The enzyme 1-acyl-sn-glycerol-3-phosphate acyltransferase converts LPA into phosphatidic acid (1,2-diacyl-sn-glycerol 3-phosphate) by esterifying an acyl-group to the sn-2 position of the glycerol backbone. Next, magnesium-dependent phosphatidate phosphatase catalyzes the conversion of phosphatidic acid into diacylglycerol. Last, the enzyme diacylglycerol O-acyltransferase synthesizes triacylglycerol from diacylglycerol and a fatty acyl-CoA.

## Proteins
Diacylglycerol O-acyltransferase 1 (Dgat1, Q9Z2A7); Glycerol-3-phosphate acyltransferase 1, mitochondrial (Gpam, Q61586); Phosphatidate phosphatase LPIN1 (Lpin1, Q91ZP3); 1-acyl-sn-glycerol-3-phosphate acyltransferase beta (Agpat2, Q8K3K7); Glycerol-3-phosphate dehydrogenase [NAD(+)], cytoplasmic (Gpd1, P13707)

## Metabolites
Anteisopentacosanoyl-CoA; Coenzyme A; DG(a-25:0/12:0/0:0); Dihydroxyacetone phosphate; Glycerol 3-phosphate; Hydrogen Ion; Isotridecanoyl-CoA; LPA(a-25:0/0:0); Lauroyl-CoA; NAD; NADH; PA(a-25:0/12:0); Phosphate; TG(a-25:0/12:0/i-13:0); Water

## Steps
1. NADH + Dihydroxyacetone phosphate + Hydrogen Ion => NAD + Glycerol 3-phosphate; catalyst: Glycerol-3-phosphate dehydrogenase [NAD(+)], cytoplasmic (Gpd1)
2. Anteisopentacosanoyl-CoA + Glycerol 3-phosphate => Coenzyme A + LPA(a-25:0/0:0); catalyst: Glycerol-3-phosphate acyltransferase 1, mitochondrial (Gpam)
3. Transport: LPA(a-25:0/0:0) [Mitochondrial Outer Membrane] => LPA(a-25:0/0:0) [Endoplasmic Reticulum Membrane]
4. LPA(a-25:0/0:0) + Lauroyl-CoA => Coenzyme A + PA(a-25:0/12:0); catalyst: 1-acyl-sn-glycerol-3-phosphate acyltransferase beta (Agpat2)
5. Water + PA(a-25:0/12:0) => Phosphate + DG(a-25:0/12:0/0:0); catalyst: Phosphatidate phosphatase LPIN1 (Lpin1)
6. Isotridecanoyl-CoA + DG(a-25:0/12:0/0:0) => Coenzyme A + TG(a-25:0/12:0/i-13:0); catalyst: Diacylglycerol O-acyltransferase 1 (Dgat1)

## Linked pathways
Glycolysis via Dihydroxyacetone phosphate

Pathway: De Novo Triacylglycerol Biosynthesis TG(a-25:0/12:0/i-13:0) (SMP0103366, PW104406)